A KEGG organism pathway
Organism: Campylobacter jejuni 4031 (Prokaryotes > Bacteria > Campylobacterota > Campylobacter)
Projected from a reference pathway through KEGG orthologs, so not all of it need apply to this organism.
Only part of this genome's gene assignments is listed here.

## Reactions
* 1D-myo-Inositol 3-phosphate => myo-Inositol. 1D-myo-Inositol 3-phosphate + H2O <=> myo-Inositol + Orthophosphate (R01187, EC 3.1.3.25). Catalysed by myo-inositol-1(or 4)-monophosphatase: BN867_01190.
* Inositol 1-phosphate => myo-Inositol. Inositol 1-phosphate + H2O <=> myo-Inositol + Orthophosphate (R01185, EC 3.1.3.25). Catalysed by myo-inositol-1(or 4)-monophosphatase: BN867_01190.
* Glycerone phosphate => D-Glyceraldehyde 3-phosphate. D-Glyceraldehyde 3-phosphate <=> Glycerone phosphate (R01015, EC 5.3.1.1). Catalysed by triosephosphate isomerase (TIM): BN867_13810.
* myo-Inositol 4-phosphate => myo-Inositol. myo-Inositol 4-phosphate + H2O <=> myo-Inositol + Orthophosphate (R01186, EC 3.1.3.25). Catalysed by myo-inositol-1(or 4)-monophosphatase: BN867_01190.

Name of this pathway: Inositol phosphate metabolism - Campylobacter jejuni 4031
KEGG pathway cjx00562
Class: Metabolism > Carbohydrate metabolism
